Lactobacillus acidophilus CIRM-BIA 445 (Tjmoutinho/Lactobacillus), a genome-scale metabolic model of Lactobacillus acidophilus: subsystems with one or two reactions
The model file names no subsystems; reactions are grouped by the subsystem or pathway that their identifiers have in BiGG, VMH, KEGG or MetaCyc, so a group may be only a fragment of its pathway.

Limonene and pinene degradation
- H2O + NAD + trans-2-Methyl-5-isopropylhexa-2,5-dienal <=> NADH + 2 H+ + trans-2-Methyl-5-isopropylhexa-2,5-dienoic acid in the cytosol. trans-2-Methyl-5-isopropylhexa-2,5-dienal dehydrogenase (EC 1.2.1.-), encoded by 1226678_._3_._peg_._656.
- H2O + NAD + cis-2-Methyl-5-isopropylhexa-2,5-dienal <=> NADH + 2 H+ + cis-2-Methyl-5-isopropylhexa-2,5-dienoic acid in the cytosol. cis-2-Methyl-5-isopropylhexa-2,5-dienal dehydrogenase (EC 1.2.1.-), encoded by 1226678_._3_._peg_._656.

S-adenosyl-L-methionine cycle I
- S-Ribosylhomocysteine => Homocysteine + 4-5-dihydroxy-2-3-pentanedione in the cytosol. S-ribosylhomocysteine lyase (EC 4.4.1.21), encoded by 1226678_._3_._peg_._895 or 1226678_._3_._peg_._903.

Methane metabolism
- ATP + D-fructose-6-phosphate <=> ADP + H+ + D-fructose-1,6-bisphosphate in the cytosol. ATP:D-fructose-6-phosphate 1-phosphotransferase (EC 2.7.1.11), encoded by 1226678_._3_._peg_._734 or (1226678_._3_._peg_._1711 or 1226678_._3_._peg_._1712).
- D-fructose-1,6-bisphosphate <=> Glycerone-phosphate + Glyceraldehyde3-phosphate in the cytosol. D-fructose-1,6-bisphosphate D-glyceraldehyde-3-phosphate-lyase (glycerone-phosphate-forming) (EC 4.1.2.13), encoded by 1226678_._3_._peg_._1380.

(aminomethyl)phosphonate degradation
- H2O + PPi => 2 Phosphate + H+ in the cytosol. diphosphate phosphohydrolase (EC 3.6.1.1), encoded by 1226678_._3_._peg_._939.

beta-Alanine metabolism
- H2O + N-Acetyl-beta-alanine <=> Acetate + beta-Alanine in the cytosol. N-Acetyl-beta-alanine amidohydrolase (EC 3.5.1.21), encoded by 1226678_._3_._peg_._1874.

Phosphonate and phosphinate metabolism
- CTP + Ciliatine <=> PPi + H+ + CMPciliatine in the cytosol. CTP:ethanolamine-phosphate cytidylyltransferase (EC 2.7.7.14), encoded by 1226678_._3_._peg_._1317.

Taurine and hypotaurine metabolism
- ATP + Acetate <=> ADP + Acetylphosphate in the cytosol. ATP:acetate phosphotransferase (EC 2.7.2.1, 2.7.2.15), encoded by 1226678_._3_._peg_._1280 or 1226678_._3_._peg_._1640 or 1226678_._3_._peg_._274 or 1226678_._3_._peg_._275 or 1226678_._3_._peg_._540.
- Phosphate + Acetyl-CoA <=> CoA + Acetylphosphate in the cytosol. acetyl-CoA:phosphate acetyltransferase (EC 2.3.1.8), encoded by 1226678_._3_._peg_._509.

pyruvate fermentation to opines
- H2O + NAD + beta-Alanopine <=> NADH + Pyruvate + H+ + beta-Alanine in the cytosol. N-(D-1-carboxyethyl)-beta-alanine:NAD+ oxidoreductase (beta-alanine-forming) (EC 1.5.1.26), encoded by 1226678_._3_._peg_._684.

Phenylalanine metabolism
- NAD + CoA + Acetaldehyde <=> NADH + Acetyl-CoA + H+ in the cytosol. acetaldehyde:NAD+ oxidoreductase (CoA-acetylating) (EC 1.2.1.10), encoded by 1226678_._3_._peg_._272.
- L-Phenylalanine + H+ => CO2 + Phenethylamine in the cytosol. L-phenylalanine carboxy-lyase (phenylethylamine-forming) (EC 4.1.1.28, 4.1.1.53), encoded by 1226678_._3_._peg_._904.

Fatty Acid Degradation
- 2 Acetyl-CoA <=> CoA + Acetoacetyl-CoA in the cytosol. Acetyl-CoA:acetyl-CoA C-acetyltransferase (EC 2.3.1.9), encoded by 1226678_._3_._peg_._432 or 1226678_._3_._peg_._432.
- NAD + 1-Alcohol <=> NADH + H+ + RCHO in the cytosol. primary_alcohol:NAD+ oxidoreductase (EC 1.1.1.1, 1.1.1.71), encoded by 1226678_._3_._peg_._272 or 1226678_._3_._peg_._926.

L-proline biosynthesis II (from arginine)
- H2O + 2 H+ + Citrulline <=> CO2 + NH3 + Ornithine in the cytosol. L-Citrulline N5-carbamoyldihydrolase (EC 3.5.1.20), encoded by 1226678_._3_._peg_._676 or 1226678_._3_._peg_._892.

poly(ribitol phosphate) wall teichoic acid biosynthesis I (B. subtilis)
- UDP-N-acetyl-D-mannosamine + Undecaprenyl diphospho N-acetyl-glucosamine <=> UDP + N-Acetyl-beta-D-mannosaminyl-1,4-N-acetyl-D- glucosaminyldiphosphoundecaprenol in the cytosol. UDP-N-acetyl-D-mannosamine:N-acetyl-beta-D-glucosaminyldiphosphoundecaprenol beta-1,4-N-acetylmannosaminyltransferase (EC 2.4.1.187), encoded by 1226678_._3_._peg_._327.

Steroid biosynthesis
- S-Adenosyl-L-methionine + Cycloartenol <=> S-Adenosyl-homocysteine + H+ + 24-Methylenecycloartanol in the cytosol. rxn07312 (EC 2.1.1.41), encoded by 1226678_._3_._peg_._683.
- S-Adenosyl-L-methionine + Zymosterol <=> S-Adenosyl-homocysteine + H+ + Fecosterol in the cytosol. S-Adenosyl-L-methionine:zymosterol C-methyltransferase (EC 2.1.1.41), encoded by 1226678_._3_._peg_._683.

fructan biosynthesis
- 2 Sucrose <=> D-Glucose + 1F-beta-D-Fructosylsucrose in the cytosol. sucrose:sucrose 1'-beta-D-fructosyltransferase (EC 2.4.1.99), encoded by 1226678_._3_._peg_._329.

glycerol degradation I
- Glycerol [cytosol] <=> Glycerol [extracellular]. glycerol transport in/out via diffusion reversible, encoded by 1226678_._3_._peg_._1231 or 1226678_._3_._peg_._1377.

citrate lyase activation
- ATP + Dephospho-CoA <=> Adenine + 2'-(5''-triphosphoribosyl)-3'-dephospho-CoA in the cytosol. ATP:3'-dephospho-CoA 5-triphosphoribosyltransferase (EC 2.4.2.52, 2.7.8.25), encoded by 1226678_._3_._peg_._569.

Clavulanic acid biosynthesis
- L-Arginine + Glyceraldehyde3-phosphate <=> Phosphate + H+ + L-N2-(2-Carboxyethyl)arginine in the cytosol. rxn03762 (EC 2.5.1.66), encoded by 1226678_._3_._peg_._56.

Riboflavin metabolism
- ATP + Riboflavin <=> ADP + FMN + H+ in the cytosol. ATP:riboflavin 5'-phosphotransferase (EC 2.7.1.26), encoded by 1226678_._3_._peg_._1057 and 1226678_._3_._peg_._1057.
- ATP + FMN => PPi + FAD in the cytosol. ATP:FMN adenylyltransferase (EC 2.7.7.2), encoded by 1226678_._3_._peg_._1057 and 1226678_._3_._peg_._1057.

Synthesis and degradation of ketone bodies
- H2O + Acetyl-CoA + Acetoacetyl-CoA => CoA + H+ + HMG-CoA in the cytosol. acetyl-CoA:acetoacetyl-CoA C-acetyltransferase (thioester-hydrolysing, carboxymethyl-forming) (EC 2.3.3.10, 4.1.3.5), encoded by 1226678_._3_._peg_._434.

Ether lipid metabolism
- CMP + 2 H+ + Plasmenylethanolamine <=> CDPethanolamine + 1-Alkenyl-2-acylglycerol in the cytosol. rxn07261 (EC 2.7.8.1), encoded by 1226678_._3_._peg_._606.
- CDPethanolamine + 1-Alkyl-2-acylglycerol <=> CMP + 2 H+ + 1-Alkyl-2-acylglycerophosphoethanolamine in the cytosol. CDPethanolamine:1-alkyl-2-acylglycerol ethanolaminephosphotransferase (EC 2.7.8.1), encoded by 1226678_._3_._peg_._606.

succinoglycan biosynthesis
- UDP-galactose + Undecaprenylphosphate <=> UMP + alpha-D-Galactosyl-diphosphoundecaprenol in the cytosol. UDP galactose:undecaprenyl-phosphate galactose phosphotransferase (EC 2.7.8.6), encoded by 1226678_._3_._peg_._1512.

Polycyclic aromatic hydrocarbon degradation
- H2O + NAD + 1-Hydroxy-2-naphthaldehyde <=> NADH + 2 H+ + 1-Hydroxy-2-naphthoate in the cytosol. rxn03921 (EC 1.2.1.-), encoded by 1226678_._3_._peg_._656.
- H2O + NAD + o-Formylbenzoic acid <=> NADH + 2 H+ + Phthalate in the cytosol. 2-formylbenzoate:NAD+ oxidoreductase (EC 1.2.1.78), encoded by 1226678_._3_._peg_._656.

Lysine degradation
- 2-Oxo-6-aminocaproate => H2O + H+ + delta1-Piperideine-2-carboxylate in the cytosol. 6-Amino-2-oxohexanoate cyclation, no gene assigned.

Flavone and flavonol biosynthesis
- S-Adenosyl-L-methionine + Apigenin <=> S-Adenosyl-homocysteine + H+ + Acacetin in the cytosol. S-Adenosyl-L-methionine:5,7,4'-trihydroxyflavone 4'-O-methyltransferase (EC 2.1.1.75), encoded by 1226678_._3_._peg_._1076.

Butanoate metabolism
- ACTN <=> (S)-Acetoin in the cytosol. (R)-Acetoin racemase (EC 5.1.2.4), encoded by 1226678_._3_._peg_._1114.

Streptomycin biosynthesis
- ATP + Streptomycin <=> ADP + Streptomycin 6-phosphate in the cytosol. ATP:streptomycin 6-phosphotransferase (EC 2.7.1.72), encoded by 1226678_._3_._peg_._1711 or 1226678_._3_._peg_._1712.

rubber biosynthesis
- Isopentenyldiphosphate + Farnesyldiphosphate => PPi + H+ + trans,trans,cis-Geranylgeranyl diphosphate in the cytosol. Farnesyl diphosphate:Isopentenyl diphosphate farnesyl cistransferase (EC 2.5.1.-), encoded by 1226678_._3_._peg_._1069.

Nitrogen metabolism
- H2O + NADP + Nitrite <=> NADPH + H+ + Nitrate in the cytosol. nitrite:NADP+ oxidoreductase (EC 1.7.1.2, 1.7.1.3), encoded by 1226678_._3_._peg_._1659.

sophoraflavanone G biosynthesis
- DMAPP + Leachianone G <=> PPi + H+ + Sophoraflavanone G in the cytosol. dimethylallyl-diphosphate:leachianone-G 2''-dimethylallyltransferase (EC 2.5.1.71), encoded by 1226678_._3_._peg_._1290.

glycerol degradation V
- Phosphoenolpyruvate + Glycerone <=> Pyruvate + Glycerone-phosphate in the cytosol. Phosphoenolpyruvate:glycerone phosphotransferase (EC 2.7.1.121), encoded by 1226678_._3_._peg_._1230 or 1226678_._3_._peg_._1230 or 1226678_._3_._peg_._1229 or 1226678_._3_._peg_._1228.

heterolactic fermentation
- NAD + 6-Phospho-D-gluconate <=> NADH + CO2 + D-Ribulose5-phosphate in the cytosol. rxn11040 (EC 1.1.1.343, 1.1.1.44), encoded by 1226678_._3_._peg_._1732.

ATP biosynthesis
- ADP [cytosol] + Phosphate [cytosol] + 4 H+ [extracellular] <=> H2O [cytosol] + ATP [cytosol] + 3 H+ [cytosol]. F(1)-ATPase (EC 3.6.3.14, 7.1.2.2), encoded by 1226678_._3_._peg_._573 and 1226678_._3_._peg_._574 and 1226678_._3_._peg_._575 and 1226678_._3_._peg_._576 and 1226678_._3_._peg_._577.

D-Alanine metabolism
- L-Alanine <=> D-Alanine in the cytosol. alanine racemase (EC 5.1.1.1), encoded by 1226678_._3_._peg_._87 or (1226678_._3_._peg_._1585 or 1226678_._3_._peg_._355).
- ATP + 2 D-Alanine => ADP + Phosphate + H+ + Ala-Ala in the cytosol. D-AlanineD-Alanine ligase (ADP-forming) (EC 6.3.2.4), no gene assigned.

Citrate cycle (TCA cycle)
- L-Malate <=> H2O + Fumarate in the cytosol. (S)-malate hydro-lyase (fumarate-forming) (EC 4.2.1.2), encoded by 1226678_._3_._peg_._689.

Lipopolysaccharide biosynthesis
- CTP + KDO => PPi + H+ + CMP-KDO in the cytosol. CTP:3-deoxy-D-manno-octulosonate cytidylyltransferase (EC 2.7.7.38), encoded by 1226678_._3_._peg_._1068.

superpathway of methylglyoxal degradation
- D-Lactate + Ubiquinone-8 => Pyruvate + Ubiquinol-8 in the cytosol. D-lactate dehydrogenase (EC 1.1.-.-, 1.1.2.4, 1.1.5.-), encoded by 1226678_._3_._peg_._1794.

aerobic respiration I (cytochrome c)
- NADH + H+ + Ubiquinone-8 => NAD + Ubiquinol-8 in the cytosol. dihydronicotinamide adenine dinucleotide-coenzyme Q reductase (EC 1.6.5.2, 1.6.5.3, 1.6.5.9), encoded by 1226678_._3_._peg_._1399 or 1226678_._3_._peg_._1400.

dibenzothiophene desulfurization
- H2O + 2'-Hydroxybiphenyl-2-sulfinate <=> Sulfite + 2-Biphenylol in the cytosol. 2'-hydroxybiphenyl-2-sulfinate sulfohydrolase (EC 3.13.1.3), encoded by 1226678_._3_._peg_._1639.

lactose degradation II
- H2O + 3-Ketolactose <=> beta-D-Glucose + 3-Keto-beta-D-galactose in the cytosol. 3-Ketolactose galactohydrolase (EC 3.2.1.23), encoded by 1226678_._3_._peg_._1157 or 1226678_._3_._peg_._1253.

Carotenoid biosynthesis
- Violaxanthin <=> Neoxanthin in the cytosol. violaxanthin-neoxanthin isomerase (epoxide-opening) (EC 5.3.99.9), encoded by 1226678_._3_._peg_._160 or 1226678_._3_._peg_._8.
- 9'-cis-Neoxanthin <=> 9-cis-Violaxanthin in the cytosol. violaxanthin-neoxanthin isomerase (epoxide-opening) (EC 5.3.99.9), encoded by 1226678_._3_._peg_._160 or 1226678_._3_._peg_._8.

Cyanoamino acid metabolism
- (Z)-Phenylacetaldehyde oxime <=> H2O + Benzyl cyanide in the cytosol. (Z)-phenylacetaldehyde-oxime hydro-lyase (EC 4.99.1.7), encoded by 1226678_._3_._peg_._87.

Metabolism of xenobiotics by cytochrome P450
- NADH + H+ + Chloral hydrate <=> H2O + NAD + Trichloroethanol in the cytosol. Trichloroethanol:NAD+ oxidoreductase (EC 1.1.1.1), encoded by 1226678_._3_._peg_._272 or 1226678_._3_._peg_._926.

Glycerolipid metabolism
- ATP + Glycerol <=> ADP + H+ + Glycerol-3-phosphate in the cytosol. ATP:glycerol 3-phosphotransferase (EC 2.7.1.30), encoded by 1226678_._3_._peg_._1646.
- NAD + Glycerol <=> NADH + H+ + D-Glyceraldehyde in the cytosol. Glycerol:NAD+ oxidoreductase (EC 1.1.1.-, 1.1.1.1, 1.1.1.21), encoded by 1226678_._3_._peg_._272 or 1226678_._3_._peg_._926.

Ascorbate and aldarate metabolism
- Phosphate + H+ + GDP-L-galactose <=> GDP + L-Galactose 1-phosphate in the cytosol. rxn07493 (EC 2.7.7.-, 2.7.7.69), encoded by 1226678_._3_._peg_._751.

Glycosphingolipid biosynthesis - ganglio series
- CMP-N-acetylneuraminate + GM3 <=> CMP + H+ + GD3 in the cytosol. CMP-N-acetylneuraminate:alpha-N-acetylneuraminyl-2,3-beta-D-galactoside alpha-2,8-N-acetylneuraminyltransferase (EC 2.4.99.8), encoded by 1226678_._3_._peg_._1126.
- H2O + GM1 <=> Galactose + GM2 in the cytosol. D-Galactosyl-N-acetyl-D-galactosaminyl-(N-acetylneuraminyl)-D- galactosyl-D-glucosylceramide galactohydrolase (EC 3.2.1.23), encoded by 1226678_._3_._peg_._1157 or 1226678_._3_._peg_._1253.

Benzoate degradation
- H+ + 4-Carboxymuconolactone => CO2 + 3-oxoadipate-enol-lactone in the cytosol. 4-Carboxymuconolactone carboxy-lyase (EC 4.1.1.44), encoded by 1226678_._3_._peg_._1391 or 1226678_._3_._peg_._276.
- H2O + NAD + CO2 + Quinol => NADH + O2 + 2 H+ + 4-Hydroxybenzoate in the cytosol. 4-hydroxybenzoate,NADH:oxygen oxidoreductase (1-hydroxylating, decarboxylating) (EC 1.14.13.64), no gene assigned.

L-methionine salvage from L-homocysteine
- Homocysteine + S-Methyl-L-methionine <=> 2 L-Methionine + H+ in the cytosol. S-methylmethionine homocysteine transmethylase (EC 2.1.1.10), encoded by 1226678_._3_._peg_._782.

vicianin bioactivation
- Mandelonitrile + Vicianose <=> H2O + (R)-Vicianin in the cytosol. rxn02604 (EC 3.2.1.119), encoded by 1226678_._3_._peg_._1457.

L-lysine biosynthesis V
- NADPH + H+ + N2-Acetyl-L-aminoadipyl-delta-phosphate => NADP + Phosphate + N2-Acetyl-L-aminoadipate semialdehyde in the cytosol. rxn04658 (EC 1.2.1.-), encoded by 1226678_._3_._peg_._656.

Drug metabolism - other enzymes
- PRPP + 5-FU <=> PPi + 5-Fluorouridine monophosphate in the cytosol. 5-fluorouridine monophosphate:diphosphate phospho-alpha-D-ribosyl-transferase (EC 2.4.2.10), encoded by 1226678_._3_._peg_._1339.
- H2O + H+ + 5'-Deoxy-5-fluorocytidine <=> NH3 + Doxifluridine in the cytosol. 5'-deoxy-5-fluorocytidine aminohydrolase (EC 3.5.4.5), encoded by 1226678_._3_._peg_._1129.

C5-Branched dibasic acid metabolism
- CO2 + 2-Oxobutyrate <=> H+ + Methyloxaloacetate in the cytosol. methyloxaloacetate carboxy-lyase (2-oxobutanoate-forming) (EC 4.1.1.3), encoded by 1226678_._3_._peg_._978.

sedoheptulose bisphosphate bypass
- ATP + Sedoheptulose7-phosphate <=> ADP + H+ + Sedoheptulose 1,7-bisphosphate in the cytosol. ATP:Sedoheptulose 7-phosphate 1-phosphotransferase (EC 2.7.1.11), encoded by 1226678_._3_._peg_._734 or (1226678_._3_._peg_._1711 or 1226678_._3_._peg_._1712).

pentose phosphate pathway (oxidative branch) I
- NADP + D-glucose-6-phosphate <=> NADPH + H+ + 6-phospho-D-glucono-1-5-lactone in the cytosol. D-glucose-6-phosphate:NADP+ 1-oxidoreductase (EC 1.1.1.363, 1.1.1.49), encoded by 1226678_._3_._peg_._228.

Folate biosynthesis
- ATP + L-Glutamate + Dihydropteroate => ADP + Phosphate + H+ + Dihydrofolate in the cytosol. 7,8-dihydropteroate:L-glutamate ligase (ADP-forming) (EC 6.3.2.12, 6.3.2.17), encoded by 1226678_._3_._peg_._594 and 1226678_._3_._peg_._594.
- ATP + L-Glutamate + Tetrahydrofolate => ADP + Phosphate + H+ + THF-L-glutamate in the cytosol. Tetrahydrofolate:L-glutamate gamma-ligase (ADP-forming) (EC 6.3.2.17), encoded by 1226678_._3_._peg_._594 and 1226678_._3_._peg_._594.

2'-deoxymugineic acid phytosiderophore biosynthesis
- 3 S-Adenosyl-L-methionine <=> 4 H+ + 3 5-Methylthioadenosine + Nicotianamine in the cytosol. S-adenosyl-L-methionine:S-adenosyl-L-methionine 3-amino-3-carboxypropyltransferase (EC 2.5.1.43), encoded by 1226678_._3_._peg_._1043.

superpathway of pentose and pentitol degradation
- D-Arabinonate <=> H2O + 2-Dehydro-3-deoxy-D-xylonate in the cytosol. D-Arabinonate hydro-lyase (EC 4.2.1.5), encoded by 1226678_._3_._peg_._365 or 1226678_._3_._peg_._457.

enterobacterial common antigen biosynthesis
- UDP-N-acetylglucosamine + Undecaprenylphosphate => UMP + Undecaprenyl diphospho N-acetyl-glucosamine in the cytosol. UDP-N-acetyl-D-glucosamine:undecaprenyl-phosphate N-acetyl-D-glucosamine phosphotransferase (EC 2.7.8.33), no gene assigned.

Fatty acid biosynthesis
- ocdca + ACP => H2O + Octadecanoyl-ACP in the cytosol. fatty-acyl-ACP hydrolase (EC 3.1.2.14), no gene assigned.
- CoA + CO2 + Acetoacetyl-ACP => Acetyl-CoA + Malonyl-acyl-carrierprotein- in the cytosol. FabH (EC 2.3.1.180), no gene assigned.

superpathway of chorismate metabolism
- 1-4-Dihydroxy-2-naphthoate + Farnesylfarnesylgeraniol => CO2 + PPi + 2-Demethylmenaquinol 8 in the cytosol. 1,4-dihydroxy-2-naphthoate octaprenyltransferase (EC 2.5.1.74), no gene assigned.
- S-Adenosyl-L-methionine + 2-Demethylmenaquinol 8 => S-Adenosyl-homocysteine + H+ + Menaquinol 8 in the cytosol. S-adenosylmethione:2-demthylmenaquinole methyltransferase (menaquinone 8) (EC 2.1.1.163), no gene assigned.

L-leucine degradation I
- NAD + CoA + 4MOP => NADH + CO2 + Isovaleryl-CoA in the cytosol. 4-methyl-2-oxopentanoate:NAD+ oxidoreductase (CoA-mehtylpropanoylating) (EC 1.2.1.25), no gene assigned.

L-isoleucine degradation I
- NAD + CoA + 3MOP => NADH + CO2 + 2-Methylbutyryl-CoA in the cytosol. (S)-3-methyl-2-oxopentanoate:NAD+ 2-oxidoreductase (CoA-methylbutanoylating) (EC 1.2.1.-, 1.2.1.25), no gene assigned.